Model Exported from COBRA Toolbox (emilpaulitz/PCM): Alanine, aspartate and glutamate metabolism
Organism: Arabidopsis thaliana
21 reactions and 45 genes.

reaction | equation | compartment | EC | gene rule | PMID
N6-(1,2-dicarboxyethyl)AMP AMP-lyase (fumarate-forming) | adenylo-succinate -> Adenosine 5-monophosphate + Fumarate | chloroplast | 4.3.2.2 | - | -
2-(Nomega-L-arginino)succinate arginine-lyase (fumarate-forming) | N-(L-Arginino)succinate <-> L-Arginine + 2 H+, proton + Fumarate | chloroplast | 4.3.2.1 | LOC102578683 | -
L-glutamate:NAD+ oxidoreductase (transaminating) | NADH + alpha-Ketoglutarate, 2-Oxoglutarate + Glutamine + H+, proton -> NAD+ + 2 Glutamate | chloroplast | 1.4.1.14 | lcl_NW_006239051.1_prot_XP_006350562.1_15651 or lcl_NW_006239051.1_prot_XP_015165627.1_15650 or lcl_NW_006239051.1_prot_XP_015165628.1_15652 | -
L-alanine:2-oxoglutarate aminotransferase | alpha-Ketoglutarate, 2-Oxoglutarate + L-Alanine <-> Pyruvate + Glutamate | chloroplast | 2.6.1.2 | LOC102601418 or lcl_NW_006238964.1_prot_XP_006342897.1_6063 or lcl_NW_006238964.1_prot_XP_015162214.1_6062 or lcl_NW_006239026.1_prot_XP_015164735.1_13091 or lcl_NW_006239169.1_prot_XP_006357426.1_24298 or lcl_NW_006239172.1_prot_XP_006357614.1_24517 | -
Asp aminotransferase | Oxaloacetate + L-Alanine <-> Pyruvate + Aspartate | chloroplast | 2.6.1.12 | lcl_NW_006238996.1_prot_NP_001274906.1_9469 or lcl_NW_006238996.1_prot_XP_006345635.1_9468 or lcl_NW_006239068.1_prot_XP_006352160.1_17586 or lcl_NW_006239532.1_prot_XP_006366212.1_35231 | -
L-Aspartate:2-oxoglutarate aminotransferase | alpha-Ketoglutarate, 2-Oxoglutarate + Aspartate <-> Glutamate + Oxaloacetate | chloroplast | 2.6.1.1 | LOC102605614 or lcl_NW_006238996.1_prot_NP_001274906.1_9469 or lcl_NW_006238996.1_prot_XP_006345635.1_9468 | -
5-phosphoribosylamine:diphosphate phospho-alpha-D-ribosyltransferase (glutamate-amidating) | Diphosphate, Pyrophosphate + Glutamate + 5-phospho-beta-D-ribosylaminium <-> H2O, water + Glutamine + 5-Phosphoribosyl 1-pyrophosphate | chloroplast | 2.4.2.14 | LOC102598888 or lcl_NW_006239226.1_prot_XP_006359610.1_27033 | -
L-glutamine amidohydrolase | H2O, water + Glutamine -> Ammonia + Glutamate | chloroplast | 1.4.7.1, 2.6.1.85, 6.3.4.2, 6.3.5.5 | lcl_NW_006239051.1_prot_XP_006350562.1_15651 or lcl_NW_006239051.1_prot_XP_015165627.1_15650 or lcl_NW_006239051.1_prot_XP_015165628.1_15652 or lcl_NW_006239379.1_prot_XP_006363768.1_32156 | -
L-glutamate:NADP+ oxidoreductase (deaminating) | H2O, water + NADP+ + Glutamate <-> NADPH + Ammonia + alpha-Ketoglutarate, 2-Oxoglutarate + H+, proton | chloroplast | 1.4.1.13, 1.4.1.3, 1.4.1.4 | P28998 | -
L-glutamate:NADP+ oxidoreductase (transaminating) | NADPH + alpha-Ketoglutarate, 2-Oxoglutarate + Glutamine + H+, proton -> NADP+ + 2 Glutamate | chloroplast | 1.4.1.13 | lcl_NW_006239051.1_prot_XP_006350562.1_15651 or lcl_NW_006239051.1_prot_XP_015165627.1_15650 or lcl_NW_006239051.1_prot_XP_015165628.1_15652 | -
L-glutamate:NAD+ oxidoreductase (deaminating) | H2O, water + NAD+ + Glutamate <-> NADH + Ammonia + alpha-Ketoglutarate, 2-Oxoglutarate + H+, proton | chloroplast | 1.4.1.14, 1.4.1.2, 1.4.1.3 | GLT1 [At5g53460] | -
4-aminobutanoate:2-oxoglutarate aminotransferase | alpha-Ketoglutarate, 2-Oxoglutarate + H+, proton + 4-Aminobutanoate <-> Glutamate + Succinate semialdehyde | chloroplast | 2.6.1.19 | Potri.016G018500 or Potri.006G020900 | -
L-glutamate 1-carboxy-lyase (4-aminobutanoate-forming) | Glutamate + H+, proton -> CO2, carbon dioxide + 4-Aminobutanoate | chloroplast | 4.1.1.15 | Potri.T059300 or Potri.010G100500 or Potri.T059200 or Potri.008G141100 or Potri.004G075300 or Potri.004G075200 or Potri.012G039000 | -
carbon-dioxide:ammonia ligase (ADP-forming,carbamate-phosphorylating) | H2O, water + 2 Adenosine 5-triphosphate + CO2, carbon dioxide + Ammonia -> 2 Adenosine 5-diphosphate + Orthophosphate + 3 H+, proton + Carbamoyl phosphate | chloroplast | 6.3.4.16 | CARB [At1g29900] | -
carbamoyl-phosphate:L-aspartate carbamoyltransferase | Aspartate + Carbamoyl phosphate -> Orthophosphate + H+, proton + N-Carbamoyl-L-aspartate | chloroplast | 2.1.3.2 | LOC102596994 or lcl_NW_006239054.1_prot_XP_006350935.1_16066 | -
succinate-semialdehyde:NAD+ oxidoreductase | H2O, water + NAD+ + Succinate semialdehyde -> NADH + H+, proton + Succinate | chloroplast | 1.2.1.16, 1.2.1.24 | Potri.016G102000 or Potri.010G174000 or Potri.008G081900 | -
L-aspartate:L-glutamine amido-ligase (AMP-forming) | H2O, water + Adenosine 5-triphosphate + Aspartate + Glutamine -> Diphosphate, Pyrophosphate + Adenosine 5-monophosphate + Glutamate + H+, proton + L-Asparagine | chloroplast | 6.3.5.4 | - | -
L-asparagine amidohydrolase | H2O, water + L-Asparagine -> Ammonia + Aspartate | chloroplast | 3.5.1.1, 3.5.1.38, 3.5.5.4 | Potri.004G199600 or Potri.006G207700 or Potri.009G161001 or Potri.016G074200 or Potri.002G122900 or Potri.014G080600 or Potri.012G063400 or Potri.014G022900 | -
L-Citrulline:L-aspartate ligase (AMP-forming) | Adenosine 5-triphosphate + Aspartate + L-Citrulline -> Diphosphate, Pyrophosphate + Adenosine 5-monophosphate + N-(L-Arginino)succinate | chloroplast | 6.3.4.5 | LOC102596102 | -
2-oxoglutaramate amidohydrolase | H2O, water + 2-Oxoglutaramate -> Ammonia + alpha-Ketoglutarate, 2-Oxoglutarate + H+, proton | chloroplast | 3.5.1.111, 3.5.1.3 | AT5G12040 [At5g12040] | -
2-oxosuccinamate amidohydrolase | H2O, water + 2-Oxosuccinamate -> Ammonia + Oxaloacetate + H+, proton | chloroplast | 3.5.1.3 | AT5G12040 [At5g12040] | -

Genes: lcl_NW_006239051.1_prot_XP_006350562.1_15651, lcl_NW_006239051.1_prot_XP_015165627.1_15650, lcl_NW_006239051.1_prot_XP_015165628.1_15652, lcl_NW_006239379.1_prot_XP_006363768.1_32156, LOC102601418, lcl_NW_006238964.1_prot_XP_006342897.1_6063, lcl_NW_006238964.1_prot_XP_015162214.1_6062, lcl_NW_006239026.1_prot_XP_015164735.1_13091, lcl_NW_006239169.1_prot_XP_006357426.1_24298, lcl_NW_006239172.1_prot_XP_006357614.1_24517, LOC102605614, lcl_NW_006238996.1_prot_NP_001274906.1_9469, lcl_NW_006238996.1_prot_XP_006345635.1_9468, LOC102598888, lcl_NW_006239226.1_prot_XP_006359610.1_27033, LOC102578683, LOC102596994, lcl_NW_006239054.1_prot_XP_006350935.1_16066, LOC102596102, lcl_NW_006239068.1_prot_XP_006352160.1_17586, lcl_NW_006239532.1_prot_XP_006366212.1_35231, CARB, P28998, AT5G12040, GLT1, Potri.004G199600, Potri.006G207700, Potri.009G161001, Potri.016G074200, Potri.002G122900, Potri.014G080600, Potri.012G063400, Potri.014G022900, Potri.016G102000, Potri.010G174000, Potri.008G081900, Potri.016G018500, Potri.006G020900, Potri.T059300, Potri.010G100500, Potri.T059200, Potri.008G141100, Potri.004G075300, Potri.004G075200, Potri.012G039000